One subsystem of AGORA2 Enterococcus faecalis 2630V05, a genome-scale metabolic model of Enterococcus faecalis 2630V05, version 2.01: 157 reactions and 20 genes.

1. 14-methyl-hexa-decanoyl-ACP[acyl-carrier-protein] transferase, EC 2.3.1.180
   14-methyl-hexa-decanoyl-ACP + CoA <=> acyl carrier protein + fa12coa,Anteiso-C17:0 CoA Anteisoheptadecanoyl-CoA  (cytosol)
   Genes: Q9M_RS11155

2. 2-methylbutanoyl-CoA[acyl-carrier-protein] transferase, EC 2.3.1.180
   2-methylbutanoyl-CoA(4-) + acyl carrier protein <=> 2-methylbutanoyl-ACP,2-methylbutyryl-ACP + CoA  (cytosol)
   Genes: Q9M_RS11155

3. 12-methyl-tetra-decanoyl-ACP[acyl-carrier-protein] transferase, EC 2.3.1.180
   12-methyl-tetra-decanoyl-ACP + CoA <=> acyl carrier protein + fa4coa,Anteiso-C15:0 CoA Anteisopentadecanoyl-CoA  (cytosol)
   Genes: Q9M_RS11155

4. 2-methylpropionyl-CoA[acyl-carrier-protein] transferase, EC 2.3.1.180
   acyl carrier protein + isobutyryl-CoA(4-) <=> 2-methylpropionyl-ACP,isobutyryl-ACP + CoA  (cytosol)
   Genes: Q9M_RS11155

5. 14-methyl-pentadecanoyl-ACP[acyl-carrier-protein] transferase, EC 2.3.1.180
   14-methyl-pentadecanoyl-ACP + CoA <=> acyl carrier protein + fa6coa,Iso-C16:0 CoA Isohexadecanoyl-CoA  (cytosol)
   Genes: Q9M_RS11155

6. 15-methyl-hexa-decanoyl-ACP[acyl-carrier-protein] transferase, EC 2.3.1.180
   15-methyl-hexa-decanoyl-ACP + CoA <=> acyl carrier protein + fa11coa, Iso-C17:0 CoA Isoheptadecanoyl-CoA  (cytosol)
   Genes: Q9M_RS11155

7. 13-methyl-tetra-decanoyl-ACP[acyl-carrier-protein] transferase, EC 2.3.1.180
   13-methyl-tetra-decanoyl-ACP + CoA <=> acyl carrier protein + fa3coa,Iso-C15:0 CoA Isopentadecanoyl-CoA  (cytosol)
   Genes: Q9M_RS11155

8. 12-methyl-tridecanoyl-ACP[acyl-carrier-protein] transferase, EC 2.3.1.180
   12-methyl-tridecanoyl-ACP + CoA <=> acyl carrier protein + fa1coa,Iso-C14:0 CoA Isotetradecanoyl-CoA  (cytosol)
   Genes: Q9M_RS11155

9. 3-methylbutanoyl-CoA[acyl-carrier-protein] transferase, EC 2.3.1.180
   acyl carrier protein + Isovaleryl-CoA <=> 3-methylbutanoyl-ACP,isovaleryl-ACP + CoA  (cytosol)
   Genes: Q9M_RS11155

10. hexadecanoyl-ACP[acyl-carrier-protein] transferase, EC 2.3.1.180
   CoA + Palmitoyl-ACP (n-C16:0ACP) <=> acyl carrier protein + Palmitoyl-CoA (n-C16:0CoA)  (cytosol)
   Genes: Q9M_RS11155

11. stearyl-ACP[acyl-carrier-protein] transferase, EC 2.3.1.180
   CoA + Octadecanoyl-ACP (n-C18:0ACP) <=> acyl carrier protein + Stearoyl-CoA (n-C18:0CoA)  (cytosol)
   Genes: Q9M_RS11155

12. tetradecanoyl-ACP[acyl-carrier-protein] transferase, EC 2.3.1.180
   CoA + Myristoyl-ACP (n-C14:0ACP) <=> acyl carrier protein + Tetradecanoyl-CoA (n-C14:0CoA)  (cytosol)
   Genes: Q9M_RS11155

13. myristoyl-1-acylglycerol-3-phosphate O-acyltransferase, EC 2.3.1.51
   1-tetradecanoyl-sn-glycerol 3-phosphate + Tetradecanoyl-CoA (n-C14:0CoA) => CoA + 1,2-ditetradecanoyl-sn-glycerol 3-phosphate  (cytosol)
   Genes: Q9M_RS10510

14. CDP-diacylglycerol synthetase (n-C14:0), EC 2.7.7.41
   CTP + H+ + 1,2-ditetradecanoyl-sn-glycerol 3-phosphate => CDP-1,2-ditetradecanoylglycerol + Diphosphate  (cytosol)
   Genes: Q9M_RS09755

15. Phosphatidylglycerol synthase (n-C14:0), EC 2.7.8.5
   CDP-1,2-ditetradecanoylglycerol + Glycerol 3-phosphate => CMP + H+ + Phosphatidylglycerophosphate (ditetradecanoyl, n-C14:0)  (cytosol)
   Genes: Q9M_RS16410

16. stearoyl-1-acylglycerol-3-phosphate O-acyltransferase, EC 2.3.1.51
   1-octadecanoyl-sn-glycerol 3-phosphate + Stearoyl-CoA (n-C18:0CoA) => CoA + 1,2-dioctadecanoyl-sn-glycerol 3-phosphate  (cytosol)
   Genes: Q9M_RS10510

17. CDP-diacylglycerol synthetase (n-C18:0), EC 2.7.7.41
   CTP + H+ + 1,2-dioctadecanoyl-sn-glycerol 3-phosphate => CDP-1,2-dioctadecanoylglycerol + Diphosphate  (cytosol)
   Genes: Q9M_RS09755

18. Phosphatidylglycerol synthase (n-C18:0), EC 2.7.8.5
   CDP-1,2-dioctadecanoylglycerol + Glycerol 3-phosphate => CMP + H+ + Phosphatidylglycerophosphate (dioctadecanoyl, n-C18:0)  (cytosol)
   Genes: Q9M_RS16410

19. phosphatidylglycerol phosphate phosphatase (n-C18:0), EC 3.1.3.27
   H2O + Phosphatidylglycerophosphate (dioctadecanoyl, n-C18:0) => Phosphatidylglycerol (dioctadecanoyl, n-C18:0) + phosphate  (cytosol)

20. stearoyl-cardiolipin synthase, EC 2.7.8.-
   2 Phosphatidylglycerol (dioctadecanoyl, n-C18:0) <=> cardiolipin (tetraoctadecanoyl, n-C18:0) + Glycerol  (cytosol)
   Genes: Q9M_RS12090 or Q9M_RS06225

21. myristoyl-cardiolipin synthase, EC 2.7.8.-
   2 Phosphatidylglycerol (ditetradecanoyl, n-C14:0) <=> cardiolipin (tetratetradecanoyl, n-C14:0) + Glycerol  (cytosol)
   Genes: Q9M_RS12090 or Q9M_RS06225

22. palmitoyl-cardiolipin synthase, EC 2.7.8.-
   2 Phosphatidylglycerol (dihexadecanoyl, n-C16:0) <=> cardiolipin (tetrahexadecanoyl, n-C16:0) + Glycerol  (cytosol)
   Genes: Q9M_RS06225 or Q9M_RS12090

23. anteisopentadecanoyl-cardiolipin synthase, EC 2.7.8.-
   2 Phosphatidylglycerol (12-methyl-tetradecanoyl, anteiso-C15) <=> cardiolipin (12-methyl-tetradecanoyl, anteiso-C15) + Glycerol  (cytosol)
   Genes: Q9M_RS06225 or Q9M_RS12090

24. anteisoheptadecanoyl-cardiolipin synthase, EC 2.7.8.-
   2 Phosphatidylglycerol (14-methyl-hexadecanoyl, anteiso-C17) <=> cardiolipin (14-methyl-hexadecanoyl, anteiso-C17) + Glycerol  (cytosol)
   Genes: Q9M_RS12090 or Q9M_RS06225

25. isotetradecanoyl-cardiolipin synthase, EC 2.7.8.-
   2 Phosphatidylglycerol (12-methyltridecanoyl, iso-C14) <=> cardiolipin (12-methyl-tridecanoyl, iso-C14) + Glycerol  (cytosol)
   Genes: Q9M_RS12090 or Q9M_RS06225

26. isopentadecanoyl-cardiolipin synthase, EC 2.7.8.-
   2 Phosphatidylglycerol (13-methyltetradecanoyl, iso-C15) <=> cardiolipin (13-methyl-tetradecanoyl, iso-C15) + Glycerol  (cytosol)
   Genes: Q9M_RS06225 or Q9M_RS12090

27. isohexadecanoyl-cardiolipin synthase, EC 2.7.8.-
   2 Phosphatidylglycerol (14-methylpentadecanoyl, iso-C16) <=> cardiolipin (14-methyl-pentadecanoyl, iso-C16) + Glycerol  (cytosol)
   Genes: Q9M_RS06225 or Q9M_RS12090

28. isoheptadecanoyl-cardiolipin synthase, EC 2.7.8.-
   2 Phosphatidylglycerol (15-methyl-hexadecanoyl, iso-C17) <=> cardiolipin (15-methyl-hexadecanoyl, iso-C17) + Glycerol  (cytosol)
   Genes: Q9M_RS06225 or Q9M_RS12090

29. Glycerol dehydrogenase, EC 1.1.1.6
   Glycerol + NAD+ => glycerone + H+ + NADH  (cytosol)
   Genes: Q9M_RS05330 or Q9M_RS13290 or Q9M_RS16435

30. Glycerol Kinase, EC 2.7.1.30
   ATP + Glycerol => ADP + Glycerol 3-phosphate + H+  (cytosol)
   Genes: Q9M_RS08120

31. glycerol-3-phosphate acyltransferase (C12:0), EC 2.3.1.15
   Dodecanoyl-ACP (n-C12:0ACP) + Glycerol 3-phosphate => 1-acyl-sn-glycerol 3-phosphate(2-) + acyl carrier protein  (cytosol)
   Genes: unknown gene and Q9M_RS16615

32. 1-tetradecanoyl-sn-glycerol 3-phosphate O-acyltransferase (n-C12:0), EC 2.3.1.51
   1-acyl-sn-glycerol 3-phosphate(2-) + Dodecanoyl-ACP (n-C12:0ACP) => acyl carrier protein + 1,2-didodecanoyl-sn-glycerol 3-phosphate  (cytosol)
   Genes: Q9M_RS10510

33. CDP-diacylglycerol synthetase (n-C12:0), EC 2.7.7.41
   CTP + H+ + 1,2-didodecanoyl-sn-glycerol 3-phosphate => CDP-1,2-didodecanoylglycerol + Diphosphate  (cytosol)
   Genes: Q9M_RS09755

34. Phosphatidylglycerol synthase (n-C12:0), EC 2.7.8.5
   CDP-1,2-didodecanoylglycerol + Glycerol 3-phosphate => CMP + H+ + Phosphatidylglycerophosphate (didodecanoyl, n-C12:0)  (cytosol)
   Genes: Q9M_RS16410

35. Lysophospholipase L1 (2-acylglycerophosphotidate, n-C12:0), EC 3.1.1.5
   1-acyl-sn-glycerol 3-phosphate(2-) + H2O => laurate + Glycerol 3-phosphate + H+  (cytosol)
   Genes: Q9M_RS15180

36. glycerol-3-phosphate acyltransferase (C14:0), EC 2.3.1.15
   Glycerol 3-phosphate + Myristoyl-ACP (n-C14:0ACP) => 1-tetradecanoyl-sn-glycerol 3-phosphate + acyl carrier protein  (cytosol)
   Genes: Q9M_RS16615 and unknown gene

37. 1-tetradecanoyl-sn-glycerol 3-phosphate O-acyltransferase (n-C14:0), EC 2.3.1.51
   1-tetradecanoyl-sn-glycerol 3-phosphate + Myristoyl-ACP (n-C14:0ACP) => acyl carrier protein + 1,2-ditetradecanoyl-sn-glycerol 3-phosphate  (cytosol)
   Genes: Q9M_RS10510

38. Lysophospholipase L1 (2-acylglycerophosphotidate, n-C14:0), EC 3.1.1.5
   1-tetradecanoyl-sn-glycerol 3-phosphate + H2O => Glycerol 3-phosphate + H+ + tetradecanoate (n-C14:0)  (cytosol)
   Genes: Q9M_RS15180

39. glycerol-3-phosphate acyltransferase (C14:1), EC 2.3.1.15
   Glycerol 3-phosphate + cis-tetradec-7-enoyl-[acyl-carrier protein] (n-C14:1) => 1-tetradec-7-enoyl-sn-glycerol 3-phosphate + acyl carrier protein  (cytosol)
   Genes: Q9M_RS16615 and unknown gene

40. 1-tetradec-7-enoyl-sn-glycerol 3-phosphate O-acyltransferase (n-C14:1), EC 2.3.1.51
   1-tetradec-7-enoyl-sn-glycerol 3-phosphate + cis-tetradec-7-enoyl-[acyl-carrier protein] (n-C14:1) => acyl carrier protein + 1,2-ditetradec-7-enoyl-sn-glycerol 3-phosphate  (cytosol)
   Genes: Q9M_RS10510

41. CDP-diacylglycerol synthetase (n-C14:1), EC 2.7.7.41
   CTP + H+ + 1,2-ditetradec-7-enoyl-sn-glycerol 3-phosphate => CDP-1,2-ditetradec-7-enoylglycerol + Diphosphate  (cytosol)
   Genes: Q9M_RS09755

42. Phosphatidylglycerol synthase (n-C14:1), EC 2.7.8.5
   CDP-1,2-ditetradec-7-enoylglycerol + Glycerol 3-phosphate => CMP + H+ + Phosphatidylglycerophosphate (ditetradec-7-enoyl, n-C14:1)  (cytosol)
   Genes: Q9M_RS16410

43. Lysophospholipase L1 (2-acylglycerophosphotidate, n-C14:1), EC 3.1.1.5
   1-tetradec-7-enoyl-sn-glycerol 3-phosphate + H2O => Glycerol 3-phosphate + H+ + tetradecenoate (n-C14:1)  (cytosol)
   Genes: Q9M_RS15180

44. glycerol-3-phosphate acyltransferase (C16:0), EC 2.3.1.15
   Glycerol 3-phosphate + Palmitoyl-ACP (n-C16:0ACP) => 1-hexadecanoyl-sn-glycerol 3-phosphate + acyl carrier protein  (cytosol)
   Genes: Q9M_RS16615 and unknown gene

45. palmitoyl-1-acylglycerol-3-phosphate O-acyltransferase, EC 2.3.1.51
   1-hexadecanoyl-sn-glycerol 3-phosphate + Palmitoyl-CoA (n-C16:0CoA) => CoA + 1,2-dihexadecanoyl-sn-glycerol 3-phosphate  (cytosol)
   Genes: Q9M_RS10510

46. CDP-diacylglycerol synthetase (n-C16:0), EC 2.7.7.41
   CTP + H+ + 1,2-dihexadecanoyl-sn-glycerol 3-phosphate => CDP-1,2-dihexadecanoylglycerol + Diphosphate  (cytosol)
   Genes: Q9M_RS09755

47. Phosphatidylglycerol synthase (n-C16:0), EC 2.7.8.5
   CDP-1,2-dihexadecanoylglycerol + Glycerol 3-phosphate => CMP + H+ + Phosphatidylglycerophosphate (dihexadecanoyl, n-C16:0)  (cytosol)
   Genes: Q9M_RS16410

48. 1-hexadecanoyl-sn-glycerol 3-phosphate O-acyltransferase (n-C16:0), EC 2.3.1.51
   1-hexadecanoyl-sn-glycerol 3-phosphate + Palmitoyl-ACP (n-C16:0ACP) => acyl carrier protein + 1,2-dihexadecanoyl-sn-glycerol 3-phosphate  (cytosol)
   Genes: Q9M_RS10510

49. Lysophospholipase L1 (2-acylglycerophosphotidate, n-C16:0), EC 3.1.1.5
   1-hexadecanoyl-sn-glycerol 3-phosphate + H2O => Glycerol 3-phosphate + H+ + Hexadecanoate (n-C16:0)  (cytosol)
   Genes: Q9M_RS15180

50. glycerol-3-phosphate acyltransferase (C16:1), EC 2.3.1.15
   Glycerol 3-phosphate + cis-hexadec-9-enoyl-[acyl-carrier protein] (n-C16:1) => 1-hexadec-9-enoyl-sn-glycerol 3-phosphate + acyl carrier protein  (cytosol)
   Genes: Q9M_RS16615 and unknown gene

51. 1-hexadec-7-enoyl-sn-glycerol 3-phosphate O-acyltransferase (n-C16:1), EC 2.3.1.51
   1-hexadec-9-enoyl-sn-glycerol 3-phosphate + cis-hexadec-9-enoyl-[acyl-carrier protein] (n-C16:1) => acyl carrier protein + 1,2-dihexadec-9-enoyl-sn-glycerol 3-phosphate  (cytosol)
   Genes: Q9M_RS10510

52. CDP-diacylglycerol synthetase (n-C16:1), EC 2.7.7.41
   CTP + H+ + 1,2-dihexadec-9-enoyl-sn-glycerol 3-phosphate => CDP-1,2-dihexadec-9-enoylglycerol + Diphosphate  (cytosol)
   Genes: Q9M_RS09755

53. Phosphatidylglycerol synthase (n-C16:1), EC 2.7.8.5
   CDP-1,2-dihexadec-9-enoylglycerol + Glycerol 3-phosphate => CMP + H+ + Phosphatidylglycerophosphate (dihexadec-9-enoyl, n-C16:1)  (cytosol)
   Genes: Q9M_RS16410

54. Lysophospholipase L1 (2-acylglycerophosphotidate, n-C16:1), EC 3.1.1.5
   1-hexadec-9-enoyl-sn-glycerol 3-phosphate + H2O => Glycerol 3-phosphate + H+ + Hexadecenoate (n-C16:1)  (cytosol)
   Genes: Q9M_RS15180

55. glycerol-3-phosphate acyltransferase (C18:0), EC 2.3.1.15
   Glycerol 3-phosphate + Octadecanoyl-ACP (n-C18:0ACP) => 1-octadecanoyl-sn-glycerol 3-phosphate + acyl carrier protein  (cytosol)
   Genes: Q9M_RS16615 and unknown gene

56. 1-octadecanoyl-sn-glycerol 3-phosphate O-acyltransferase (n-C18:0), EC 2.3.1.51
   1-octadecanoyl-sn-glycerol 3-phosphate + Octadecanoyl-ACP (n-C18:0ACP) => acyl carrier protein + 1,2-dioctadecanoyl-sn-glycerol 3-phosphate  (cytosol)
   Genes: Q9M_RS10510

57. Phosphatidate phosphatase (n-C18:0), EC 3.1.3.4
   H2O + 1,2-dioctadecanoyl-sn-glycerol 3-phosphate => 1,2-Diacyl-sn-glycerol (dioctadecanoyl, n-C18:0) + phosphate  (cytosol)

58. diacylglycerol kinase (n-C18:0), EC 2.7.1.107
   1,2-Diacyl-sn-glycerol (dioctadecanoyl, n-C18:0) + ATP => ADP + H+ + 1,2-dioctadecanoyl-sn-glycerol 3-phosphate  (cytosol)
   Genes: Q9M_RS09355

59. Lysophospholipase L1 (2-acylglycerophosphotidate, n-C18:0), EC 3.1.1.5
   1-octadecanoyl-sn-glycerol 3-phosphate + H2O => Glycerol 3-phosphate + H+ + octadecanoate (n-C18:0)  (cytosol)
   Genes: Q9M_RS15180

60. glycerol-3-phosphate acyltransferase (C18:1), EC 2.3.1.15
   Glycerol 3-phosphate + cis-octadec-11-enoyl-[acyl-carrier protein] (n-C18:1) => 1-octadec-11-enoyl-sn-glycerol 3-phosphate + acyl carrier protein  (cytosol)
   Genes: unknown gene and Q9M_RS16615

61. 1-octadec-7-enoyl-sn-glycerol 3-phosphate O-acyltransferase (n-C18:1), EC 2.3.1.51
   1-octadec-11-enoyl-sn-glycerol 3-phosphate + cis-octadec-11-enoyl-[acyl-carrier protein] (n-C18:1) => acyl carrier protein + 1,2-dioctadec-11-enoyl-sn-glycerol 3-phosphate  (cytosol)
   Genes: Q9M_RS10510

62. CDP-diacylglycerol synthetase (n-C18:1), EC 2.7.7.41
   CTP + H+ + 1,2-dioctadec-11-enoyl-sn-glycerol 3-phosphate => CDP-1,2-dioctadec-11-enoylglycerol + Diphosphate  (cytosol)
   Genes: Q9M_RS09755

63. Phosphatidylglycerol synthase (n-C18:1), EC 2.7.8.5
   CDP-1,2-dioctadec-11-enoylglycerol + Glycerol 3-phosphate => CMP + H+ + Phosphatidylglycerophosphate (dioctadec-11-enoyl, n-C18:1)  (cytosol)
   Genes: Q9M_RS16410

64. Lysophospholipase L1 (2-acylglycerophosphotidate, n-C18:1), EC 3.1.1.5
   1-octadec-11-enoyl-sn-glycerol 3-phosphate + H2O => Glycerol 3-phosphate + H+ + octadecenoate (n-C18:1)  (cytosol)
   Genes: Q9M_RS15180

65. anteisopentadecanoyl-glycerol-3-phosphate O-acyltransferase, EC 2.3.1.15
   fa4coa,Anteiso-C15:0 CoA Anteisopentadecanoyl-CoA + Glycerol 3-phosphate + H+ => 1-anteisopentadecanoyl-sn-glycerol 3-phosphate (12-methyl-tetradecanoyl, anteiso-C15) + CoA  (cytosol)
   Genes: Q9M_RS16615 and unknown gene

66. anteisopentadecanoyl-1-acylglycerol-3-phosphate O-acyltransferase, EC 2.3.1.51
   1-anteisopentadecanoyl-sn-glycerol 3-phosphate (12-methyl-tetradecanoyl, anteiso-C15) + fa4coa,Anteiso-C15:0 CoA Anteisopentadecanoyl-CoA => CoA + H+ + 1,2-dianteisopentadecanoyl-sn-glycerol 3-phosphate (12-methyl-tetradecanoyl, anteiso-C15)  (cytosol)
   Genes: Q9M_RS10510

67. anteisopentadecanoyl-phosphatidate cytidylyltransferase, EC 2.7.7.41
   CTP + H+ + 1,2-dianteisopentadecanoyl-sn-glycerol 3-phosphate (12-methyl-tetradecanoyl, anteiso-C15) => CDP-1,2-dianteisopentadecanoylglycerol (12-methyl-tetradecanoyl, anteiso-C15) + Diphosphate  (cytosol)
   Genes: Q9M_RS09755

68. anteisopentadecanoyl-CDPdiacylglycerolsn-glycerol-3-phosphate 3-phosphatidyltransferase, EC 2.7.8.5
   CDP-1,2-dianteisopentadecanoylglycerol (12-methyl-tetradecanoyl, anteiso-C15) + Glycerol 3-phosphate => CMP + H+ + Phosphatidylglycerophosphate (12-methyl-tetradecanoyl, anteiso-C15)  (cytosol)
   Genes: Q9M_RS16410

69. anteisoheptadecanoyl-glycerol-3-phosphate O-acyltransferase, EC 2.3.1.15
   fa12coa,Anteiso-C17:0 CoA Anteisoheptadecanoyl-CoA + Glycerol 3-phosphate => 1-anteisoheptadecanoyl-sn-glycerol 3-phosphate (14-methyl-hexadecanoyl, anteiso-C17) + CoA  (cytosol)
   Genes: Q9M_RS16615 and unknown gene

70. anteisoheptadecanoyl-1-acylglycerol-3-phosphate O-acyltransferase, EC 2.3.1.51
   1-anteisoheptadecanoyl-sn-glycerol 3-phosphate (14-methyl-hexadecanoyl, anteiso-C17) + fa12coa,Anteiso-C17:0 CoA Anteisoheptadecanoyl-CoA => CoA + 1,2-dianteisoheptadecanoyl-sn-glycerol 3-phosphate (14-methyl-hexadecanoyl, anteiso-C17)  (cytosol)
   Genes: Q9M_RS10510

71. anteisoheptadecanoyl-phosphatidate cytidylyltransferase, EC 2.7.7.41
   CTP + H+ + 1,2-dianteisoheptadecanoyl-sn-glycerol 3-phosphate (14-methyl-hexadecanoyl, anteiso-C17) => CDP-1,2-dianteisoheptadecanoylglycerol (14-methyl-hexadecanoyl, anteiso-C17) + Diphosphate  (cytosol)
   Genes: Q9M_RS09755

72. anteisoheptadecanoyl-CDPdiacylglycerolsn-glycerol-3-phosphate 3-phosphatidyltransferase, EC 2.7.8.5
   CDP-1,2-dianteisoheptadecanoylglycerol (14-methyl-hexadecanoyl, anteiso-C17) + Glycerol 3-phosphate => CMP + H+ + Phosphatidylglycerophosphate (14-methyl-hexadecanoyl, anteiso-C17)  (cytosol)
   Genes: Q9M_RS16410

73. anteisoheptadecanoyl-Phosphatidylglycerophosphate phosphohydrolase, EC 3.1.3.27
   H2O + Phosphatidylglycerophosphate (14-methyl-hexadecanoyl, anteiso-C17) => Phosphatidylglycerol (14-methyl-hexadecanoyl, anteiso-C17) + phosphate  (cytosol)

74. anteisoheptadecanoyl-CDPdiacylglycerol-serine O-phosphatidyltransferase, EC 2.7.8.8
   CDP-1,2-dianteisoheptadecanoylglycerol (14-methyl-hexadecanoyl, anteiso-C17) + L-serine => CMP + H+ + Phosphatidylserine (14-methyl-hexadecanoyl, anteiso-C17)  (cytosol)

75. anteisoheptadecanoyl-phosphatidylserine decarboxylase, EC 4.1.1.65
   H+ + Phosphatidylserine (14-methyl-hexadecanoyl, anteiso-C17) => CO2 + Phosphatidylethanolamine (14-methyl-hexadecanoyl, anteiso-C17)  (cytosol)

76. anteisoheptadecanoyl-phosphatidic acid phosphatase, EC 3.1.3.4
   H2O + 1,2-dianteisoheptadecanoyl-sn-glycerol 3-phosphate (14-methyl-hexadecanoyl, anteiso-C17) => 1,2-Dianteisoheptadecanoyl-sn-glycerol + phosphate  (cytosol)

77. anteisoheptadecanoyl-UDP-glucosyltransferase (monoglucosyl)
   1,2-Dianteisoheptadecanoyl-sn-glycerol + UDPglucose <=> H+ + Monoglucosyl-1,2 dianteisoheptadecanoylglycerol + UDP  (cytosol)

78. anteisoheptadecanoyl-UDP-glucosyltransferase (diglucosyl)
   Monoglucosyl-1,2 dianteisoheptadecanoylglycerol + UDPglucose <=> Diglucosyl-1,2 dianteisoheptadecanoylglycerol + H+ + UDP  (cytosol)

79. anteisoheptadecanoyl-Diacylglycerol kinase, EC 2.7.1.107
   1,2-Dianteisoheptadecanoyl-sn-glycerol + ATP => ADP + H+ + 1,2-dianteisoheptadecanoyl-sn-glycerol 3-phosphate (14-methyl-hexadecanoyl, anteiso-C17)  (cytosol)
   Genes: Q9M_RS09355

80. isotetradecanoyl-glycerol-3-phosphate O-acyltransferase, EC 2.3.1.15
   Glycerol 3-phosphate + H+ + fa1coa,Iso-C14:0 CoA Isotetradecanoyl-CoA => 1-isotetradecanoyl-sn-glycerol 3-phosphate (12-methyl-tridecanoyl, iso-C14) + CoA  (cytosol)
   Genes: unknown gene and Q9M_RS16615

81. isotetradecanoyl-1-acylglycerol-3-phosphate O-acyltransferase, EC 2.3.1.51
   1-isotetradecanoyl-sn-glycerol 3-phosphate (12-methyl-tridecanoyl, iso-C14) + fa1coa,Iso-C14:0 CoA Isotetradecanoyl-CoA => CoA + H+ + 1,2-diisotetradecanoyl-sn-glycerol 3-phosphate (12-methyl-tridecanoyl, iso-C14)  (cytosol)
   Genes: Q9M_RS10510

82. isotetradecanoyl-phosphatidate cytidylyltransferase, EC 2.7.7.41
   CTP + H+ + 1,2-diisotetradecanoyl-sn-glycerol 3-phosphate (12-methyl-tridecanoyl, iso-C14) => CDP-1,2-diisotetradecanoylglycerol (12-methyl-tridecanoyl, iso-C14) + Diphosphate  (cytosol)
   Genes: Q9M_RS09755

83. isotetradecanoyl-CDPdiacylglycerolsn-glycerol-3-phosphate 3-phosphatidyltransferase, EC 2.7.8.5
   CDP-1,2-diisotetradecanoylglycerol (12-methyl-tridecanoyl, iso-C14) + Glycerol 3-phosphate => CMP + H+ + Phosphatidylglycerophosphate (12-methyltridecanoyl, iso-C14)  (cytosol)
   Genes: Q9M_RS16410

84. isopentadecanoyl-glycerol-3-phosphate O-acyltransferase, EC 2.3.1.15
   Glycerol 3-phosphate + H+ + fa3coa,Iso-C15:0 CoA Isopentadecanoyl-CoA => 1-isopentadecanoyl-sn-glycerol 3-phosphate (13-methyl-tetradecanoyl, iso-C15) + CoA  (cytosol)
   Genes: Q9M_RS16615 and unknown gene

85. isopentadecanoyl-1-acylglycerol-3-phosphate O-acyltransferase, EC 2.3.1.51
   1-isopentadecanoyl-sn-glycerol 3-phosphate (13-methyl-tetradecanoyl, iso-C15) + fa3coa,Iso-C15:0 CoA Isopentadecanoyl-CoA => CoA + H+ + 1,2-diisopentadecanoyl-sn-glycerol 3-phosphate (13-methyl-tetradecanoyl, iso-C15)  (cytosol)
   Genes: Q9M_RS10510

86. isopentadecanoyl-phosphatidate cytidylyltransferase, EC 2.7.7.41
   CTP + H+ + 1,2-diisopentadecanoyl-sn-glycerol 3-phosphate (13-methyl-tetradecanoyl, iso-C15) => CDP-1,2-diisopentadecanoylglycerol (13-methyl-tetradecanoyl, iso-C15) + Diphosphate  (cytosol)
   Genes: Q9M_RS09755

87. isopentadecanoyl-CDPdiacylglycerolsn-glycerol-3-phosphate 3-phosphatidyltransferase, EC 2.7.8.5
   CDP-1,2-diisopentadecanoylglycerol (13-methyl-tetradecanoyl, iso-C15) + Glycerol 3-phosphate => CMP + H+ + Phosphatidylglycerophosphate (13-methyltetradecanoyl, iso-C15)  (cytosol)
   Genes: Q9M_RS16410

88. isohexadecanoyl-glycerol-3-phosphate O-acyltransferase, EC 2.3.1.15
   Glycerol 3-phosphate + H+ + fa6coa,Iso-C16:0 CoA Isohexadecanoyl-CoA => 1-isohexadecanoyl-sn-glycerol 3-phosphate (14-methyl-pentadecanoyl, iso-C16) + CoA  (cytosol)
   Genes: unknown gene and Q9M_RS16615

89. isohexadecanoyl-1-acylglycerol-3-phosphate O-acyltransferase, EC 2.3.1.51
   1-isohexadecanoyl-sn-glycerol 3-phosphate (14-methyl-pentadecanoyl, iso-C16) + fa6coa,Iso-C16:0 CoA Isohexadecanoyl-CoA => CoA + H+ + 1,2-diisohexadecanoyl-sn-glycerol 3-phosphate (14-methyl-pentadecanoyl, iso-C16)  (cytosol)
   Genes: Q9M_RS10510

90. isohexadecanoyl-phosphatidate cytidylyltransferase, EC 2.7.7.41
   CTP + H+ + 1,2-diisohexadecanoyl-sn-glycerol 3-phosphate (14-methyl-pentadecanoyl, iso-C16) => CDP-1,2-diisohexadecanoylglycerol (14-methyl-pentadecanoyl, iso-C16) + Diphosphate  (cytosol)
   Genes: Q9M_RS09755

91. isohexadecanoyl-CDPdiacylglycerolsn-glycerol-3-phosphate 3-phosphatidyltransferase, EC 2.7.8.5
   CDP-1,2-diisohexadecanoylglycerol (14-methyl-pentadecanoyl, iso-C16) + Glycerol 3-phosphate => CMP + H+ + Phosphatidylglycerophosphate (14-methylpentadecanoyl, iso-C16)  (cytosol)
   Genes: Q9M_RS16410

92. isoheptadecanoyl-glycerol-3-phosphate O-acyltransferase, EC 2.3.1.15
   Glycerol 3-phosphate + fa11coa, Iso-C17:0 CoA Isoheptadecanoyl-CoA => 1-isoheptadecanoyl-sn-glycerol 3-phosphate (15-methyl-hexadecanoyl, iso-C17) + CoA  (cytosol)
   Genes: Q9M_RS16615 and unknown gene

93. isoheptadecanoyl-1-acylglycerol-3-phosphate O-acyltransferase, EC 2.3.1.51
   1-isoheptadecanoyl-sn-glycerol 3-phosphate (15-methyl-hexadecanoyl, iso-C17) + fa11coa, Iso-C17:0 CoA Isoheptadecanoyl-CoA => CoA + 1,2-diisoheptadecanoyl-sn-glycerol 3-phosphate (15-methyl-hexadecanoyl, iso-C17)  (cytosol)
   Genes: Q9M_RS10510

94. isoheptadecanoyl-phosphatidate cytidylyltransferase, EC 2.7.7.41
   CTP + H+ + 1,2-diisoheptadecanoyl-sn-glycerol 3-phosphate (15-methyl-hexadecanoyl, iso-C17) => CDP-1,2-diisoheptadecanoylglycerol (15-methyl-hexadecanoyl, iso-C17) + Diphosphate  (cytosol)
   Genes: Q9M_RS09755

95. isoheptadecanoyl-CDPdiacylglycerolsn-glycerol-3-phosphate 3-phosphatidyltransferase, EC 2.7.8.5
   CDP-1,2-diisoheptadecanoylglycerol (15-methyl-hexadecanoyl, iso-C17) + Glycerol 3-phosphate => CMP + H+ + Phosphatidylglycerophosphate (15-methyl-hexadecanoyl, iso-C17)  (cytosol)
   Genes: Q9M_RS16410

96. isoheptadecanoyl-Phosphatidylglycerophosphate phosphohydrolase, EC 3.1.3.27
   H2O + Phosphatidylglycerophosphate (15-methyl-hexadecanoyl, iso-C17) => Phosphatidylglycerol (15-methyl-hexadecanoyl, iso-C17) + phosphate  (cytosol)

97. isoheptadecanoyl-CDPdiacylglycerol-serine O-phosphatidyltransferase, EC 2.7.8.8
   CDP-1,2-diisoheptadecanoylglycerol (15-methyl-hexadecanoyl, iso-C17) + L-serine => CMP + H+ + Phosphatidylserine (15-methyl-hexadecanoyl, iso-C17)  (cytosol)

98. isoheptadecanoyl-phosphatidylserine decarboxylase, EC 4.1.1.65
   H+ + Phosphatidylserine (15-methyl-hexadecanoyl, iso-C17) => CO2 + Phosphatidylethanolamine (15-methyl-hexadecanoyl, iso-C17)  (cytosol)

99. isoheptadecanoyl-phosphatidic acid phosphatase, EC 3.1.3.4
   H2O + 1,2-diisoheptadecanoyl-sn-glycerol 3-phosphate (15-methyl-hexadecanoyl, iso-C17) => 1,2-Diisoheptadecanoyl-sn-glycerol + phosphate  (cytosol)

100. isoheptadecanoyl-Diacylglycerol kinase, EC 2.7.1.107
   1,2-Diisoheptadecanoyl-sn-glycerol + ATP => ADP + H+ + 1,2-diisoheptadecanoyl-sn-glycerol 3-phosphate (15-methyl-hexadecanoyl, iso-C17)  (cytosol)
   Genes: Q9M_RS09355

101. glycerol-3-phosphate cytidylyltransferase, EC 2.7.7.39
   CTP + Glycerol 3-phosphate + H+ => CDPglycerol + Diphosphate  (cytosol)
   Genes: Q9M_RS04435

102. Glycerol-3-Phosphate Dehydrogenase (NAD), EC 1.1.1.94
   Glycerol 3-phosphate + NAD+ <=> Dihydroxyacetone phosphate + H+ + NADH  (cytosol)
   Genes: Q9M_RS07140

103. Alkaline Phosphatase, EC 3.1.3.1
   Dihydroxyacetone phosphate + H2O => glycerone + phosphate  (cytosol)
   Genes: Q9M_RS17255

104. glycerol-3-phosphate dehydrogenase (NADP), EC 1.1.1.94
   Glycerol 3-phosphate + NADP+ => Dihydroxyacetone phosphate + H+ + NADPH  (cytosol)
   Genes: Q9M_RS07140

105. glycerol 3 phosphate oxidase, EC 1.1.3.21
   Glycerol 3-phosphate + O2 => Dihydroxyacetone phosphate + Hydrogen peroxide  (cytosol)
   Genes: Q9M_RS08115

106. Phosphatidylserine syntase (n-C18:0), EC 2.7.8.8
   CDP-1,2-dioctadecanoylglycerol + L-serine => CMP + H+ + phosphatidylserine (dioctadecanoyl, n-C18:0)  (cytosol)

107. Phosphatidylserine decarboxylase (n-C18:0), EC 4.1.1.65
   H+ + phosphatidylserine (dioctadecanoyl, n-C18:0) => CO2 + phosphatidylethanolamine (dioctadecanoyl, n-C18:0)  (cytosol)

108. apolipoprotein N acyl transferase, EC 2.3.1.-
   Acetyl-CoA + H2O + 2,3,4,5-Tetrahydrodipicolinate <=> N Acetyl L 2 amino 6 oxopimelate + CoA  (cytosol)
   Genes: 1151196.3.667.peg

109. 6-carboxyhexanoate-CoA ligase, EC 6.2.1.14
   ATP + CoA + Pimelate => AMP + Pimeloyl-CoA + Diphosphate  (cytosol)

110. diacylglycerol kinase (n-C12:0), EC 2.7.1.107
   1,2-Diacyl-sn-glycerol (didodecanoyl, n-C12:0) + ATP => ADP + H+ + 1,2-didodecanoyl-sn-glycerol 3-phosphate  (cytosol)
   Genes: Q9M_RS09355

111. diacylglycerol kinase (n-C14:0), EC 2.7.1.107
   1,2-Diacyl-sn-glycerol (ditetradecanoyl, n-C14:0) + ATP => ADP + H+ + 1,2-ditetradecanoyl-sn-glycerol 3-phosphate  (cytosol)
   Genes: Q9M_RS09355

112. diacylglycerol kinase (n-C14:1), EC 2.7.1.107
   1,2-Diacyl-sn-glycerol (ditetradec-7-enoyl, n-C14:1) + ATP => ADP + H+ + 1,2-ditetradec-7-enoyl-sn-glycerol 3-phosphate  (cytosol)
   Genes: Q9M_RS09355

113. diacylglycerol kinase (n-C16:0), EC 2.7.1.107
   1,2-Diacyl-sn-glycerol (dihexadecanoyl, n-C16:0) + ATP => ADP + H+ + 1,2-dihexadecanoyl-sn-glycerol 3-phosphate  (cytosol)
   Genes: Q9M_RS09355

114. diacylglycerol kinase (n-C16:1), EC 2.7.1.107
   1,2-Diacyl-sn-glycerol (dihexadec-9-enoyl, n-C16:1) + ATP => ADP + H+ + 1,2-dihexadec-9-enoyl-sn-glycerol 3-phosphate  (cytosol)
   Genes: Q9M_RS09355

115. diacylglycerol kinase (n-C18:1), EC 2.7.1.107
   1,2-Diacyl-sn-glycerol (dioctadec-11-enoyl, n-C18:1) + ATP => ADP + H+ + 1,2-dioctadec-11-enoyl-sn-glycerol 3-phosphate  (cytosol)
   Genes: Q9M_RS09355

116. Glycerophosphodiester Phosphodiesterase (Glycerophosphocholine), EC 3.1.4.2, 3.1.4.46
   sn-Glycero-3-phosphocholine + H2O => Choline + Glycerol 3-phosphate + H+  (cytosol)
   Genes: Q9M_RS12800 or Q9M_RS08010

117. anteisopentadecanoyl-Diacylglycerol kinase, EC 2.7.1.107
   1,2-Dianteisopentadecanoyl-sn-glycerol + ATP => ADP + H+ + 1,2-dianteisopentadecanoyl-sn-glycerol 3-phosphate (12-methyl-tetradecanoyl, anteiso-C15)  (cytosol)
   Genes: Q9M_RS09355

118. isohexadecanoyl-Diacylglycerol kinase, EC 2.7.1.107
   1,2-Diisohexadecanoyl-sn-glycerol + ATP => ADP + H+ + 1,2-diisohexadecanoyl-sn-glycerol 3-phosphate (14-methyl-pentadecanoyl, iso-C16)  (cytosol)
   Genes: Q9M_RS09355

119. isopentadecanoyl-Diacylglycerol kinase, EC 2.7.1.107
   1,2-Diisopentadecanoyl-sn-glycerol + ATP => ADP + H+ + 1,2-diisopentadecanoyl-sn-glycerol 3-phosphate (13-methyl-tetradecanoyl, iso-C15)  (cytosol)
   Genes: Q9M_RS09355

120. isotetradecanoyl-Diacylglycerol kinase, EC 2.7.1.107
   1,2-Diisotetradecanoyl-sn-glycerol + ATP => ADP + H+ + 1,2-diisotetradecanoyl-sn-glycerol 3-phosphate (12-methyl-tridecanoyl, iso-C14)  (cytosol)
   Genes: Q9M_RS09355

121. Lysophospholipase L1 (2-acylglycerophosphoethanolamine, n-C12:0), EC 3.1.1.5
   1-Acyl-sn-glycero-3-phosphoethanolamine (n-C12:0) + H2O => laurate + sn-Glycero-3-phosphoethanolamine + H+  (cytosol)
   Genes: Q9M_RS15180

122. Glycerophosphodiester phosphodiesterase (Glycerophosphoethanolamine), EC 3.1.4.46
   sn-Glycero-3-phosphoethanolamine + H2O => Ethanolamine + Glycerol 3-phosphate + H+  (cytosol)
   Genes: Q9M_RS12800 or Q9M_RS08010

123. Lysophospholipase L1 (2-acylglycerophosphoethanolamine, n-C14:0), EC 3.1.1.5
   1-Acyl-sn-glycero-3-phosphoethanolamine (n-C14:0) + H2O => sn-Glycero-3-phosphoethanolamine + H+ + tetradecanoate (n-C14:0)  (cytosol)
   Genes: Q9M_RS15180

124. Lysophospholipase L1 (2-acylglycerophosphoethanolamine, n-C14:1), EC 3.1.1.5
   1-Acyl-sn-glycero-3-phosphoethanolamine (n-C14:1) + H2O => sn-Glycero-3-phosphoethanolamine + H+ + tetradecenoate (n-C14:1)  (cytosol)
   Genes: Q9M_RS15180

125. Lysophospholipase L1 (2-acylglycerophosphoethanolamine, n-C16:0), EC 3.1.1.5
   1-Acyl-sn-glycero-3-phosphoethanolamine (n-C16:0) + H2O => sn-Glycero-3-phosphoethanolamine + H+ + Hexadecanoate (n-C16:0)  (cytosol)
   Genes: Q9M_RS15180

126. Lysophospholipase L1 (2-acylglycerophosphoethanolamine, n-C16:1), EC 3.1.1.5
   1-Acyl-sn-glycero-3-phosphoethanolamine (n-C16:1) + H2O => sn-Glycero-3-phosphoethanolamine + H+ + Hexadecenoate (n-C16:1)  (cytosol)
   Genes: Q9M_RS15180

127. Lysophospholipase L1 (2-acylglycerophosphoethanolamine, n-C18:0), EC 3.1.1.5
   1-Acyl-sn-glycero-3-phosphoethanolamine (n-C18:0) + H2O => sn-Glycero-3-phosphoethanolamine + H+ + octadecanoate (n-C18:0)  (cytosol)
   Genes: Q9M_RS15180

128. Lysophospholipase L1 (2-acylglycerophosphoethanolamine, n-C18:1), EC 3.1.1.5
   1-Acyl-sn-glycero-3-phosphoethanolamine (n-C18:1) + H2O => sn-Glycero-3-phosphoethanolamine + H+ + octadecenoate (n-C18:1)  (cytosol)
   Genes: Q9M_RS15180

129. Lysophospholipase L1 (2-acylglycerophosphoglycerol, n-C12:0), EC 3.1.1.5
   1-Acyl-sn-glycero-3-phosphoglycerol (n-C12:0) + H2O => laurate + Glycerophosphoglycerol + H+  (cytosol)
   Genes: Q9M_RS15180

130. Glycerophosphodiester phosphodiesterase (Glycerophosphoglycerol), EC 3.1.4.46
   Glycerophosphoglycerol + H2O => Glycerol 3-phosphate + Glycerol + H+  (cytosol)
   Genes: Q9M_RS08010 or Q9M_RS12800

131. Lysophospholipase L1 (2-acylglycerophosphoglycerol, n-C14:0), EC 3.1.1.5
   1-Acyl-sn-glycero-3-phosphoglycerol (n-C14:0) + H2O => Glycerophosphoglycerol + H+ + tetradecanoate (n-C14:0)  (cytosol)
   Genes: Q9M_RS15180

132. Lysophospholipase L1 (2-acylglycerophosphoglycerol, n-C14:1), EC 3.1.1.5
   1-Acyl-sn-glycero-3-phosphoglycerol (n-C14:1) + H2O => Glycerophosphoglycerol + H+ + tetradecenoate (n-C14:1)  (cytosol)
   Genes: Q9M_RS15180

133. Lysophospholipase L1 (2-acylglycerophosphoglycerol, n-C16:0), EC 3.1.1.5
   1-Acyl-sn-glycero-3-phosphoglycerol (n-C16:0) + H2O => Glycerophosphoglycerol + H+ + Hexadecanoate (n-C16:0)  (cytosol)
   Genes: Q9M_RS15180

134. Lysophospholipase L1 (2-acylglycerophosphoglycerol, n-C16:1), EC 3.1.1.5
   1-Acyl-sn-glycero-3-phosphoglycerol (n-C16:1) + H2O => Glycerophosphoglycerol + H+ + Hexadecenoate (n-C16:1)  (cytosol)
   Genes: Q9M_RS15180

135. Lysophospholipase L1 (2-acylglycerophosphoglycerol, n-C18:0), EC 3.1.1.5
   1-Acyl-sn-glycero-3-phosphoglycerol (n-C18:0) + H2O => Glycerophosphoglycerol + H+ + octadecanoate (n-C18:0)  (cytosol)
   Genes: Q9M_RS15180

136. Lysophospholipase L1 (2-acylglycerophosphoglycerol, n-C18:1), EC 3.1.1.5
   1-Acyl-sn-glycero-3-phosphoglycerol (n-C18:1) + H2O => Glycerophosphoglycerol + H+ + octadecenoate (n-C18:1)  (cytosol)
   Genes: Q9M_RS15180

137. Lysophospholipase L2 (2-acylglycerophosphotidate, n-C12:0), EC 3.1.1.5
   2-dodecanoyl-sn-glycerol 3-phosphate + H2O => laurate + Glycerol 3-phosphate + 2 H+  (cytosol)
   Genes: Q9M_RS15180

138. Lysophospholipase L2 (2-acylglycerophosphotidate, n-C14:0), EC 3.1.1.5
   2-tetradecanoyl-sn-glycerol 3-phosphate + H2O => Glycerol 3-phosphate + 2 H+ + tetradecanoate (n-C14:0)  (cytosol)
   Genes: Q9M_RS15180

139. Lysophospholipase L2 (2-acylglycerophosphotidate, n-C14:1), EC 3.1.1.5
   2-tetradec-7-enoyl-sn-glycerol 3-phosphate + H2O => Glycerol 3-phosphate + 2 H+ + tetradecenoate (n-C14:1)  (cytosol)
   Genes: Q9M_RS15180

140. Lysophospholipase L2 (2-acylglycerophosphotidate, n-C16:0), EC 3.1.1.5
   2-hexadecanoyl-sn-glycerol 3-phosphate + H2O => Glycerol 3-phosphate + 2 H+ + Hexadecanoate (n-C16:0)  (cytosol)
   Genes: Q9M_RS15180

141. Lysophospholipase L2 (2-acylglycerophosphotidate, n-C16:1), EC 3.1.1.5
   2-hexadec-9-enoyl-sn-glycerol 3-phosphate + H2O => Glycerol 3-phosphate + 2 H+ + Hexadecenoate (n-C16:1)  (cytosol)
   Genes: Q9M_RS15180

142. Lysophospholipase L2 (2-acylglycerophosphotidate, n-C18:0), EC 3.1.1.5
   2-octadecanoyl-sn-glycerol 3-phosphate + H2O => Glycerol 3-phosphate + 2 H+ + octadecanoate (n-C18:0)  (cytosol)
   Genes: Q9M_RS15180

143. Lysophospholipase L2 (2-acylglycerophosphotidate, n-C18:1), EC 3.1.1.5
   2-octadec-11-enoyl-sn-glycerol 3-phosphate + H2O => Glycerol 3-phosphate + 2 H+ + octadecenoate (n-C18:1)  (cytosol)
   Genes: Q9M_RS15180

144. Lysophospholipase L2 (2-acylglycerophosphoethanolamine, n-C12:0), EC 3.1.1.5
   2-Acyl-sn-glycero-3-phosphoethanolamine (n-C12:0) + H2O => laurate + sn-Glycero-3-phosphoethanolamine + H+  (cytosol)
   Genes: Q9M_RS15180

145. Lysophospholipase L2 (2-acylglycerophosphoethanolamine, n-C14:0), EC 3.1.1.5
   2-Acyl-sn-glycero-3-phosphoethanolamine (n-C14:0) + H2O => sn-Glycero-3-phosphoethanolamine + H+ + tetradecanoate (n-C14:0)  (cytosol)
   Genes: Q9M_RS15180

146. Lysophospholipase L2 (2-acylglycerophosphoethanolamine, n-C14:1), EC 3.1.1.5
   2-Acyl-sn-glycero-3-phosphoethanolamine (n-C14:1) + H2O => sn-Glycero-3-phosphoethanolamine + H+ + tetradecenoate (n-C14:1)  (cytosol)
   Genes: Q9M_RS15180

147. Lysophospholipase L2 (2-acylglycerophosphoethanolamine, n-C16:0), EC 3.1.1.5
   2-Acyl-sn-glycero-3-phosphoethanolamine (n-C16:0) + H2O => sn-Glycero-3-phosphoethanolamine + H+ + Hexadecanoate (n-C16:0)  (cytosol)
   Genes: Q9M_RS15180

148. Lysophospholipase L2 (2-acylglycerophosphoethanolamine, n-C16:1), EC 3.1.1.5
   2-Acyl-sn-glycero-3-phosphoethanolamine (n-C16:1) + H2O => sn-Glycero-3-phosphoethanolamine + H+ + Hexadecenoate (n-C16:1)  (cytosol)
   Genes: Q9M_RS15180

149. Lysophospholipase L2 (2-acylglycerophosphoethanolamine, n-C18:0), EC 3.1.1.5
   2-Acyl-sn-glycero-3-phosphoethanolamine (n-C18:0) + H2O => sn-Glycero-3-phosphoethanolamine + H+ + octadecanoate (n-C18:0)  (cytosol)
   Genes: Q9M_RS15180

150. Lysophospholipase L2 (2-acylglycerophosphoethanolamine, n-C18:1), EC 3.1.1.5
   2-Acyl-sn-glycero-3-phosphoethanolamine (n-C18:1) + H2O => sn-Glycero-3-phosphoethanolamine + H+ + octadecenoate (n-C18:1)  (cytosol)
   Genes: Q9M_RS15180

151. Lysophospholipase L2 (2-acylglycerophosphoglycerol, n-C12:0), EC 3.1.1.5
   2-Acyl-sn-glycero-3-phosphoglycerol (n-C12:0) + H2O => laurate + Glycerophosphoglycerol + H+  (cytosol)
   Genes: Q9M_RS15180

152. Lysophospholipase L2 (2-acylglycerophosphoglycerol, n-C14:0), EC 3.1.1.5
   2-Acyl-sn-glycero-3-phosphoglycerol (n-C14:0) + H2O => Glycerophosphoglycerol + H+ + tetradecanoate (n-C14:0)  (cytosol)
   Genes: Q9M_RS15180

153. Lysophospholipase L2 (2-acylglycerophosphoglycerol, n-C14:1), EC 3.1.1.5
   2-Acyl-sn-glycero-3-phosphoglycerol (n-C14:1) + H2O => Glycerophosphoglycerol + H+ + tetradecenoate (n-C14:1)  (cytosol)
   Genes: Q9M_RS15180

154. Lysophospholipase L2 (2-acylglycerophosphoglycerol, n-C16:0), EC 3.1.1.5
   2-Acyl-sn-glycero-3-phosphoglycerol (n-C16:0) + H2O => Glycerophosphoglycerol + H+ + Hexadecanoate (n-C16:0)  (cytosol)
   Genes: Q9M_RS15180

155. Lysophospholipase L2 (2-acylglycerophosphoglycerol, n-C16:1), EC 3.1.1.5
   2-Acyl-sn-glycero-3-phosphoglycerol (n-C16:1) + H2O => Glycerophosphoglycerol + H+ + Hexadecenoate (n-C16:1)  (cytosol)
   Genes: Q9M_RS15180

156. Lysophospholipase L2 (2-acylglycerophosphoglycerol, n-C18:0), EC 3.1.1.5
   2-Acyl-sn-glycero-3-phosphoglycerol (n-C18:0) + H2O => Glycerophosphoglycerol + H+ + octadecanoate (n-C18:0)  (cytosol)
   Genes: Q9M_RS15180

157. Lysophospholipase L2 (2-acylglycerophosphoglycerol, n-C18:1), EC 3.1.1.5
   2-Acyl-sn-glycero-3-phosphoglycerol (n-C18:1) + H2O => Glycerophosphoglycerol + H+ + octadecenoate (n-C18:1)  (cytosol)
   Genes: Q9M_RS15180

Subsystem: Glycerophospholipid metabolism